One subsystem of Serinicoccus-marinus (paromita98/RECONSTRUCTION-OF-GENOME-SCALE-METABOLIC-MODEL), a genome-scale metabolic model of Serinicoccus marinus: 18 reactions and 5 genes.

- H2O + ATP => Phosphate + H+ + ADP in the cytosol. ATP phosphohydrolase (protein-secreting) (EC 7.1.2.2, 3.6.3.14), encoded by (NZ_CP043808_1_647474_649036 and NZ_CP043808_1_650103_651554) or NZ_CP043808_1_1488991_1490535.
- H2O + AMP => Phosphate + Adenosine in the cytosol. Adenosine 5'-monophosphate phosphohydrolase (EC 3.1.3.5), encoded by NZ_CP043808_1_1515496_1514852.
- H2O + CMP => Phosphate + Cytidine in the cytosol. Cytidine-5'-monophosphate phosphohydrolase (EC 3.1.3.5), encoded by NZ_CP043808_1_1515496_1514852.
- NH3 + ATP + UTP => Phosphate + 2 H+ + ADP + CTP in the cytosol. UTP:ammonia ligase(ADP-forming) (EC 6.3.4.2), encoded by NZ_CP043808_1_1876128_1874482.
- H2O + ATP + L-Glutamine + UTP => Phosphate + 2 H+ + ADP + L-Glutamate + CTP in the cytosol. UTP:L-glutamine amido-ligase (ADP-forming) (EC 6.3.4.2), encoded by NZ_CP043808_1_1876128_1874482.
- H2O + UMP => Phosphate + Uridine in the cytosol. Uridine 5'-monophosphate phosphohydrolase (EC 3.1.3.5), encoded by NZ_CP043808_1_1515496_1514852.
- H2O + IMP => Phosphate + Inosine in the cytosol. Inosine 5'-monophosphate phosphohydrolase (EC 3.1.3.5), encoded by NZ_CP043808_1_1515496_1514852.
- H2O + GMP => Phosphate + Guanosine in the cytosol. Guanosine 5'-monophosphate phosphohydrolase (EC 3.1.3.5), encoded by NZ_CP043808_1_1515496_1514852.
- H2O + dTMP => Phosphate + Thymidine in the cytosol. Thymidylate 5'-phosphohydrolase (EC 3.1.3.5), encoded by NZ_CP043808_1_1515496_1514852.
- H2O + dCMP => Phosphate + Deoxycytidine in the cytosol. 2'-Deoxycytidine 5'-monophosphate phosphohydrolase (EC 3.1.3.5), encoded by NZ_CP043808_1_1515496_1514852.
- H2O + dGMP => Phosphate + Deoxyguanosine in the cytosol. 2'-Deoxyguanosine 5'-monophosphate phosphohydrolase (EC 3.1.3.5), encoded by NZ_CP043808_1_1515496_1514852.
- H2O + dAMP => Phosphate + Deoxyadenosine in the cytosol. 2'-Deoxyadenosine 5'-monophosphate phosphohydrolase (EC 3.1.3.5), encoded by NZ_CP043808_1_1515496_1514852.
- H2O + dUMP => Phosphate + Deoxyuridine in the cytosol. 2'-Deoxyuridine 5'-monophosphate phosphohydrolase (EC 3.1.3.5), encoded by NZ_CP043808_1_1515496_1514852.
- H2O + Nicotinamide ribonucleotide => Phosphate + N-Ribosylnicotinamide in the cytosol. Nicotinamide ribonucleotide phosphohydrolase (EC 3.1.3.5), encoded by NZ_CP043808_1_1515496_1514852.
- H2O + XMP => Phosphate + Xanthosine in the cytosol. Xanthosine 5'-phosphate phosphohydrolase (EC 3.1.3.5), encoded by NZ_CP043808_1_1515496_1514852.
- H2O + Nicotinate ribonucleotide => Phosphate + Nicotinate D-ribonucleoside in the cytosol. Nicotinate D-ribonucleotide phosphohydrolase (EC 3.1.3.5), encoded by NZ_CP043808_1_1515496_1514852.
- H2O + 5'-Ribonucleotide => Phosphate + H+ + Ribonucleoside in the cytosol. 5'-ribonucleotide phosphohydrolase (EC 3.1.3.5), encoded by NZ_CP043808_1_1515496_1514852.
- H2O + dIMP => Phosphate + Deoxyinosine in the cytosol. 5'-nucleotidase (dIMP) (EC 3.1.3.5), encoded by NZ_CP043808_1_1515496_1514852.

Subsystem: UTP and CTP dephosphorylation I